UDP-N-acetylmuramoyl-pentapeptide biosynthesis II (lysine-containing) in an organism or community that the file does not name
Subsystem of filtered-Reactions.tbl (DriesClose/Validation-PaRMMoSaHN), a genome-scale metabolic model of an organism or community that the file does not name. It holds 10 reactions and 9 genes.

1. glutamate racemase (rxn00193_c0), EC 5.1.1.3
   L-Glutamate <=> D-Glutamate  (cytosol)
   Genes: KDHFCO_06185
   KEGG R00260; MetaNetX MNXR100288

2. UDP-N-acetylmuramoyl-L-alanine:D-glutamate ligase(ADP-forming) (rxn02008_c0), EC 6.3.2.9
   ATP + D-Glutamate + UDP-N-acetylmuramoyl-L-alanine => Phosphate + H+ + ADP + UDP-N-acetylmuramoyl-L-alanyl-D-glutamate  (cytosol)
   Genes: KDHFCO_04770
   KEGG R02783; MetaNetX MNXR105038

3. UDP-N-acetylmuramoyl-L-alanyl-D-glutamate:L-lysine gamma-ligase (ADP-forming) (rxn02009_c0), EC 6.3.2.7
   ATP + L-Lysine + UDP-N-acetylmuramoyl-L-alanyl-D-glutamate => Phosphate + H+ + ADP + UDP-N-acetylmuramoyl-L-alanyl-D-glutamyl-L-lysine  (cytosol)
   Genes: KDHFCO_10315

4. UDP-N-acetylmuramoyl-L-alanyl-D-glutamyl-L-lysine:alanyl-D-alanine ligase (ADP-forming) (rxn03140_c0), EC 6.3.2.10
   ATP + Ala-Ala + UDP-N-acetylmuramoyl-L-alanyl-D-glutamyl-L-lysine => Phosphate + H+ + ADP + UDP-N-acetylmuramoyl-L-alanyl-D-glutamyl-L-lysyl-D-alanyl-D-alanine  (cytosol)
   Genes: KDHFCO_01910

5. Phosphoenolpyruvate:UDP-N-acetyl-D-glucosamine 1-carboxyvinyl-transferase (rxn00461_c0), EC 2.5.1.7
   Phosphoenolpyruvate + UDP-N-acetylglucosamine => Phosphate + UDP-N-acetylglucosamine enolpyruvate  (cytosol)
   Genes: KDHFCO_01735 or KDHFCO_02685
   KEGG R00660; MetaNetX MNXR105032

6. UDP-N-acetylmuramate:NADP+ oxidoreductase (rxn02284_c0), EC 1.3.1.98, 1.1.1.158
   H+ + NADH + UDP-N-acetylglucosamine enolpyruvate => NAD + UDP-MurNAc  (cytosol)
   Genes: KDHFCO_06970
   MetaNetX MNXR108012

7. UDP-N-acetylmuramate:L-alanine ligase (ADP-forming) (rxn02286_c0), EC 6.3.2.8
   ATP + L-Alanine + UDP-MurNAc => Phosphate + H+ + ADP + UDP-N-acetylmuramoyl-L-alanine  (cytosol)
   Genes: KDHFCO_12020
   MetaNetX MNXR105039

8. UDP-N-acetylmuramate:NADP+ oxidoreductase (rxn02285_c0), EC 1.3.1.98, 1.1.1.158
   H+ + NADPH + UDP-N-acetylglucosamine enolpyruvate => NADP + UDP-MurNAc  (cytosol)
   Genes: KDHFCO_06970
   MetaNetX MNXR105041

9. D-AlanineD-Alanine ligase (ADP-forming) (rxn00851_c0), EC 6.3.2.4
   ATP + 2 D-Alanine => Phosphate + H+ + ADP + Ala-Ala  (cytosol)
   Genes: KDHFCO_01905
   KEGG R01150; MetaNetX MNXR95678

10. UDP-N-acetylmuramoyl-L-alanyl-D-glutamyl-meso-2,6-diaminoheptanedioate:D-alanyl-D-alanine ligase(ADP-forming) (rxn03164_c0), EC 6.3.2.10
   ATP + Ala-Ala + UDP-N-acetylmuramoyl-L-alanyl-D-gamma-glutamyl-meso-2-6-diaminopimelate => Phosphate + H+ + ADP + UDP-N-acetylmuramoyl-L-alanyl-D-glutamyl-6-carboxy-L-lysyl-D-alanyl- D-alanine  (cytosol)
   Genes: KDHFCO_01910
   KEGG R04617; MetaNetX MNXR109004